AGORA2 Bifidobacterium animalis lactis DSM 10140: Glycolysis/gluconeogenesis
Organism: Bifidobacterium animalis lactis DSM 10140
18 reactions and 17 genes.

- Ethanol + NAD+ <=> Acetaldehyde + H+ + NADH in the cytosol. alcohol dehydrogenase (ethanol) (EC 1.1.1.1, 1.1.1.71), encoded by 555970.12.peg.126 or 555970.12.peg.397.
- D-Glycerate 2-phosphate <=> H2O + Phosphoenolpyruvate in the cytosol. Enolase (EC 4.2.1.11), encoded by 555970.3.1014_3.peg.
- ADP + H+ + Phosphoenolpyruvate => ATP + Pyruvate in the cytosol. Pyruvate Kinase (EC 2.7.1.40), encoded by 555970.3.981_36.peg.
- L-lactate + NAD+ <=> H+ + NADH + Pyruvate in the cytosol. L-Lactate Dehydrogenase (EC 1.1.1.27), encoded by 555970.12.peg.1231 or 555970.12.peg.337.
- ATP + D-Glucose 1-phosphate + H+ => ADP alpha-D-glucoside(2-) + Diphosphate in the cytosol. glucose-1-phosphate adenylyltransferase (EC 2.7.7.27), encoded by 555970.12.peg.924.
- D-glucose + triphosphate(5-) => D-Glucose 6-phosphate + H+ + Diphosphate in the cytosol. Polyphosphate glucokinase (EC 2.7.1.63), encoded by 555970.12.peg.713.
- D-Glucose 6-phosphate <=> beta-D-glucose 6-phosphate in the cytosol. alpha-D-Glucose 6-phosphate ketol-isomerase (EC 5.3.1.9), encoded by 555970.12.peg.306.
- beta-D-glucose 6-phosphate <=> D-Fructose 6-phosphate in the cytosol. beta-D-Glucose 6-phosphate ketol-isomerase (EC 5.3.1.9), encoded by 555970.12.peg.306.
- ATP + D-Fructose 6-phosphate => ADP + D-Fructose 1,6-bisphosphate + H+ in the cytosol. Phosphofructokinase (EC 2.7.1.11), no gene assigned.
- D-Fructose 1,6-bisphosphate <=> Dihydroxyacetone phosphate + Glyceraldehyde 3-phosphate in the cytosol. Fructose-Bisphosphate Aldolase (EC 4.1.2.13), encoded by 555970.3.125_5.peg.
- Dihydroxyacetone phosphate <=> Glyceraldehyde 3-phosphate in the cytosol. Triose-Phosphate Isomerase (EC 5.3.1.1), encoded by 555970.3.847_45.peg.
- Glyceraldehyde 3-phosphate + NAD+ + phosphate <=> 3-Phospho-D-glyceroyl phosphate + H+ + NADH in the cytosol. Glyceraldehyde-3-Phosphate Dehydrogenase (EC 1.2.1.12, 1.2.1.59), encoded by 555970.12.peg.1176.
- 3-Phospho-D-glycerate + ATP <=> 3-Phospho-D-glyceroyl phosphate + ADP in the cytosol. Phosphoglycerate Kinase (EC 2.7.2.3), encoded by 555970.3.848_30.peg.
- D-Glucose 6-phosphate <=> D-Fructose 6-phosphate in the cytosol. Glucose-6-Phosphate Isomerase (EC 5.3.1.9), encoded by 555970.3.296_27.peg.
- D-Glucose 1-phosphate <=> D-Glucose 6-phosphate in the cytosol. Phosphoglucomutase (EC 5.4.2.2, 5.4.2.5, 5.4.2.8), encoded by 555970.12.peg.1012 or 555970.12.peg.442.
- ATP + D-glucose => ADP + D-Glucose 6-phosphate + H+ in the cytosol. Hexokinase (D-Glucose:ATP) (EC 2.7.1.1, 2.7.1.2), no gene assigned.
- ATP + D-Tagatose 6-phosphate => ADP + H+ + D-Tagatose 1,6-biphosphate in the cytosol. Phosphofructokinase (EC 2.7.1.11), no gene assigned.
- D-Glycerate 2-phosphate <=> 3-Phospho-D-glycerate in the cytosol. Phosphoglycerate Mutase (EC 5.4.2.1, 5.4.2.11, 5.4.2.12), encoded by 555970.3.451_33.peg.

Genes: 555970.12.peg.126, 555970.12.peg.397, 555970.3.1014_3.peg, 555970.3.125_5.peg, 555970.12.peg.306, 555970.12.peg.1176, 555970.12.peg.924, 555970.12.peg.713, 555970.12.peg.1231, 555970.12.peg.337, 555970.3.296_27.peg, 555970.3.848_30.peg, 555970.3.451_33.peg, 555970.12.peg.1012, 555970.12.peg.442, 555970.3.981_36.peg, 555970.3.847_45.peg